# Metabolic pathways - Parageobacillus thermoglucosidasius C56-YS93 (part 5 of 8)
KEGG pathway gth01100
Organism: Parageobacillus thermoglucosidasius C56-YS93 (Prokaryotes > Bacteria > Bacilli > Parageobacillus)
Genes are placed on KEGG's reference pathway by orthology. The organism may not use every step.

Cobalamin biosynthesis, aerobic, uroporphyrinogen III => precorrin 2 => cobyrinate a,c-diamide (module M00925, partly present):
Step 8: Precorrin 6Y <=> Precorrin 8X. 2 S-Adenosyl-L-methionine + Precorrin 6Y <=> 2 S-Adenosyl-L-homocysteine + Precorrin 8X + CO2 (R05149, EC 2.1.1.132). Catalysed by precorrin-6B C5,15-methyltransferase / cobalt-precorrin-6B C5,C15-methyltransferase: Geoth_2174.
Step 9: Precorrin 8X <=> Hydrogenobyrinate (R05177, EC 5.4.99.61). Catalysed by precorrin-8X/cobalt-precorrin-8 methylmutase: Geoth_2176.
Step 10: Hydrogenobyrinate <=> Hydrogenobyrinate a,c diamide. Hydrogenobyrinate + 2 L-Glutamine + 2 ATP + 2 H2O <=> Hydrogenobyrinate a,c diamide + 2 Orthophosphate + 2 L-Glutamate + 2 ADP (R05224, EC 6.3.5.9). Catalysed by cobyrinic acid a,c-diamide synthase: Geoth_2170.
Step 11: Hydrogenobyrinate a,c diamide <=> Cob(II)yrinate a,c diamide. Reaction R05227. No gene is listed for this step.

Methylcitrate cycle (module M00982, partly present):
Step 1: Oxaloacetate + Propanoyl-CoA <=> 2-Methylcitrate. 2-Methylcitrate + CoA <=> Propanoyl-CoA + Oxaloacetate + H2O (R00931, EC 2.3.3.5). Catalysed by 2-methylcitrate synthase: Geoth_0902.
Step 2: 2-Methylcitrate <=> 2-Methyl-trans-aconitate. Reaction R11263. No gene is listed for this step.
Step 3: 2-Methyl-trans-aconitate <=> (Z)-But-2-ene-1,2,3-tricarboxylate. Reaction R11264. No gene is listed for this step.
Step 4: (Z)-But-2-ene-1,2,3-tricarboxylate <=> (2S,3R)-3-Hydroxybutane-1,2,3-tricarboxylate. (2S,3R)-3-Hydroxybutane-1,2,3-tricarboxylate <=> (Z)-But-2-ene-1,2,3-tricarboxylate + H2O (R04425, EC 4.2.1.99). Catalysed by aconitate hydratase A / 2-methylisocitrate dehydratase: Geoth_2552.
Step 5: (2S,3R)-3-Hydroxybutane-1,2,3-tricarboxylate <=> Succinate. (2S,3R)-3-Hydroxybutane-1,2,3-tricarboxylate <=> Pyruvate + Succinate (R00409, EC 4.1.3.30). Catalysed by isocitrate/methylisocitrate lyase: Geoth_3152.
Step 6: Succinate <=> Fumarate. Reaction R02164 (Geoth_0969, Geoth_0970, Geoth_0968), as in step 8 of module M00009.
Step 7: Fumarate <=> (S)-Malate. Reaction R01082 (Geoth_3444), as in step 9 of module M00009.
Step 8: (S)-Malate <=> Oxaloacetate. Reaction R00342 (Geoth_0904), as in step 10 of module M00009. Alternatively: Reaction R00361 (Geoth_3509), as in step 10 of module M00009.

Tryptophan biosynthesis, chorismate => tryptophan (module M00023, partly present):
Step 1: Chorismate <=> Anthranilate. Chorismate + Ammonia <=> Anthranilate + Pyruvate + H2O (R00985, EC 4.1.3.27). Catalysed by anthranilate synthase component I: Geoth_1466. Alternatively: Chorismate + L-Glutamine <=> Anthranilate + Pyruvate + L-Glutamate (R00986, EC 4.1.3.27). Catalysed by anthranilate synthase component I: Geoth_1466.
Step 2: Anthranilate <=> N-(5-Phospho-D-ribosyl)anthranilate. N-(5-Phospho-D-ribosyl)anthranilate + Diphosphate <=> Anthranilate + 5-Phospho-alpha-D-ribose 1-diphosphate (R01073, EC 2.4.2.18). Catalysed by anthranilate phosphoribosyltransferase: Geoth_1467.
Step 3: N-(5-Phospho-D-ribosyl)anthranilate <=> 1-(2-Carboxyphenylamino)-1-deoxy-D-ribulose 5-phosphate (R03509, EC 5.3.1.24). Catalysed by phosphoribosylanthranilate isomerase: Geoth_1469.
Step 4: 1-(2-Carboxyphenylamino)-1-deoxy-D-ribulose 5-phosphate <=> Indoleglycerol phosphate. 1-(2-Carboxyphenylamino)-1-deoxy-D-ribulose 5-phosphate <=> Indoleglycerol phosphate + CO2 + H2O (R03508, EC 4.1.1.48). Catalysed by indole-3-glycerol phosphate synthase: Geoth_1468.
Step 5: Indoleglycerol phosphate <=> L-Tryptophan. L-Serine + Indoleglycerol phosphate <=> L-Tryptophan + D-Glyceraldehyde 3-phosphate + H2O (R02722, EC 4.2.1.20). Catalysed by tryptophan synthase alpha chain: Geoth_1471; tryptophan synthase beta chain: Geoth_1470.

De novo pyrimidine biosynthesis, glutamine (+ PRPP) => UMP (module M00051, partly present):
Step 1: L-Glutamine <=> Carbamoyl phosphate. 2 ATP + L-Glutamine + HCO3- + H2O <=> 2 ADP + Orthophosphate + L-Glutamate + Carbamoyl phosphate (R00575, EC 6.3.5.5). Catalysed by carbamoyl-phosphate synthase large subunit: Geoth_2771, Geoth_3068; carbamoyl-phosphate synthase small subunit: Geoth_2772, Geoth_3069.
Step 2: Carbamoyl phosphate <=> N-Carbamoyl-L-aspartate. Carbamoyl phosphate + L-Aspartate <=> Orthophosphate + N-Carbamoyl-L-aspartate (R01397, EC 2.1.3.2). Catalysed by aspartate carbamoyltransferase catalytic subunit: Geoth_2774.
Step 3: N-Carbamoyl-L-aspartate <=> (S)-Dihydroorotate. (S)-Dihydroorotate + H2O <=> N-Carbamoyl-L-aspartate (R01993, EC 3.5.2.3). Catalysed by dihydroorotase: Geoth_2773.
Step 4: (S)-Dihydroorotate <=> Orotate. (S)-Dihydroorotate + NAD+ <=> Orotate + H+ + NADH (R01869, EC 1.3.1.14). Catalysed by dihydroorotate dehydrogenase electron transfer subunit: Geoth_2770; dihydroorotate dehydrogenase (NAD+) catalytic subunit: Geoth_2769.
Step 5: Orotate + 5-Phospho-alpha-D-ribose 1-diphosphate <=> Orotidine 5'-phosphate. Orotidine 5'-phosphate + Diphosphate <=> Orotate + 5-Phospho-alpha-D-ribose 1-diphosphate (R01870, EC 2.4.2.10). Catalysed by orotate phosphoribosyltransferase: Geoth_2767.
Step 6: Orotidine 5'-phosphate <=> UMP. Orotidine 5'-phosphate <=> UMP + CO2 (R00965, EC 4.1.1.23). Catalysed by orotidine-5'-phosphate decarboxylase: Geoth_2768.

Semi-phosphorylative Entner-Doudoroff pathway, gluconate => glycerate-3P (module M00308, partly present):
Step 1: D-Gluconic acid <=> 2-Dehydro-3-deoxy-D-gluconate. Reaction R01538. No gene is listed for this step.
Step 2: 2-Dehydro-3-deoxy-D-gluconate <=> 2-Dehydro-3-deoxy-6-phospho-D-gluconate. ATP + 2-Dehydro-3-deoxy-D-gluconate <=> ADP + 2-Dehydro-3-deoxy-6-phospho-D-gluconate (R01541, EC 2.7.1.45). Catalysed by 2-dehydro-3-deoxygluconokinase: Geoth_2257.
Step 3: 2-Dehydro-3-deoxy-6-phospho-D-gluconate <=> D-Glyceraldehyde 3-phosphate + Pyruvate (R05605, EC 4.1.2.14). Catalysed by 2-dehydro-3-deoxyphosphogluconate aldolase / (4S)-4-hydroxy-2-oxoglutarate aldolase: Geoth_2256.
Step 4: D-Glyceraldehyde 3-phosphate <=> 3-Phospho-D-glyceroyl phosphate. Reaction R01061 (Geoth_0442, Geoth_0910), as in step 6 of module M00001. Alternatively: Reaction R01063 (Geoth_0910), as in step 6 of module M00001.
Step 5: 3-Phospho-D-glyceroyl phosphate <=> 3-Phospho-D-glycerate. Reaction R01512 (Geoth_0443), as in step 7 of module M00001.

Pyrimidine deoxyribonucleotide biosynthesis, UDP => dTTP (module M00938, partly present):
Step 1: UDP <=> dUDP. Reaction R02018 (Geoth_3220, Geoth_3221), as in step 7 of module M00053.
Step 2: dUDP <=> dUTP. Reaction R02331 (Geoth_1461), as in step 8 of module M00053.
Step 3: dUTP <=> dUMP. Reaction R02100. No gene is listed for this step.
Step 4: dUMP <=> dTMP. dUMP + 5,10-Methylenetetrahydrofolate <=> Dihydrofolate + dTMP (R02101, EC 2.1.1.45). Catalysed by thymidylate synthase: Geoth_2131.
Step 5: dTMP <=> dTDP. ATP + dTMP <=> ADP + dTDP (R02094, EC 2.7.4.9). Catalysed by dTMP kinase: Geoth_0046.
Step 6: dTDP <=> dTTP. ATP + dTDP <=> ADP + dTTP (R02093, EC 2.7.4.6). Catalysed by nucleoside-diphosphate kinase: Geoth_1461.

Glucuronate degradation, glucuronate => pyruvate + glyceraldehyde-3P (module M00061, partly present):
Step 1: D-Glucuronate <=> D-Fructuronate (R01482, EC 5.3.1.12). Catalysed by glucuronate isomerase: Geoth_2254.
Step 2: D-Fructuronate <=> D-Mannonate. Reaction R02454. No gene is listed for this step.
Step 3: D-Mannonate <=> 2-Dehydro-3-deoxy-D-gluconate. D-Mannonate <=> 2-Dehydro-3-deoxy-D-gluconate + H2O (R05606, EC 4.2.1.8). Catalysed by mannonate dehydratase: Geoth_2253.
Step 4: 2-Dehydro-3-deoxy-D-gluconate <=> 2-Dehydro-3-deoxy-6-phospho-D-gluconate. Reaction R01541 (Geoth_2257), as in step 2 of module M00308.
Step 5: 2-Dehydro-3-deoxy-6-phospho-D-gluconate <=> Pyruvate + D-Glyceraldehyde 3-phosphate. Reaction R05605 (Geoth_2256), as in step 3 of module M00308.

Denitrification, nitrate => nitrogen (module M00529, partly present):
Step 1: Nitrate <=> Nitrite. Nitrite + Acceptor + H2O <=> Nitrate + Reduced acceptor (R00798, EC 1.7.99.-). Catalysed by nitrate reductase / nitrite oxidoreductase, alpha subunit: Geoth_2197; nitrate reductase / nitrite oxidoreductase, beta subunit: Geoth_2198; nitrate reductase gamma subunit: Geoth_2200.
Step 2: Nitrite <=> Nitric oxide. Nitric oxide + H2O + Ferricytochrome c <=> Nitrite + Ferrocytochrome c + H+ (R00783, EC 1.7.2.1). Catalysed by nitrite reductase (NO-forming): Geoth_3084. Alternatively: Nitric oxide + H2O + Oxidized azurin <=> Nitrite + Reduced azurin + H+ (R00785, EC 1.7.2.1). Catalysed by nitrite reductase (NO-forming): Geoth_3084.
Step 3: Nitric oxide <=> Nitrous oxide. 2 Nitric oxide + 2 Ferrocytochrome c + 2 H+ <=> Nitrous oxide + 2 Ferricytochrome c + H2O (R00294, EC 1.7.2.5). Catalysed by nitric oxide reductase subunit B: Geoth_3090.
Step 4: Nitrous oxide <=> Nitrogen. Reaction R02804. No gene is listed for this step.

Homoprotocatechuate degradation, homoprotocatechuate => 2-oxohept-3-enedioate (module M00533, partly present):
Step 1: 3,4-Dihydroxyphenylacetate <=> 2-Hydroxy-5-carboxymethylmuconate semialdehyde. Reaction R03303. No gene is listed for this step.
Step 2: 2-Hydroxy-5-carboxymethylmuconate semialdehyde <=> 5-Carboxymethyl-2-hydroxymuconate. 2-Hydroxy-5-carboxymethylmuconate semialdehyde + NAD+ + H2O <=> 5-Carboxymethyl-2-hydroxymuconate + NADH + H+ (R04418, EC 1.2.1.60). Catalysed by 5-carboxymethyl-2-hydroxymuconic-semialdehyde dehydrogenase: Geoth_0538.
Step 3: 5-Carboxymethyl-2-hydroxymuconate <=> 5-Carboxy-2-oxohept-3-enedioate (R04379, EC 5.3.3.10). Catalysed by 5-carboxymethyl-2-hydroxymuconate isomerase: Geoth_0537.
Step 4: 5-Carboxy-2-oxohept-3-enedioate <=> 2-Hydroxyhepta-2,4-dienedioate. 5-Carboxy-2-oxohept-3-enedioate <=> 2-Hydroxyhepta-2,4-dienedioate + CO2 (R04380, EC 4.1.1.68). Catalysed by 5-oxopent-3-ene-1,2,5-tricarboxylate decarboxylase / 2-hydroxyhepta-2,4-diene-1,7-dioate isomerase: Geoth_0535, Geoth_0536.
Step 5: 2-Hydroxyhepta-2,4-dienedioate <=> 2-Oxohept-3-enedioate. 2-Oxohept-3-enedioate <=> 2-Hydroxyhepta-2,4-dienedioate (R04134, EC 5.3.3.-). Catalysed by 5-oxopent-3-ene-1,2,5-tricarboxylate decarboxylase / 2-hydroxyhepta-2,4-diene-1,7-dioate isomerase: Geoth_0535, Geoth_0536.

Lysine degradation, bacteria, L-lysine => succinate (module M00956, partly present):
Step 1: L-Lysine <=> Cadaverine. Reaction R00462. No gene is listed for this step.
Step 2: Cadaverine <=> 5-Aminopentanal. Cadaverine + 2-Oxoglutarate <=> 5-Aminopentanal + L-Glutamate (R12214, EC 2.6.1.82). Catalysed by putrescine aminotransferase: Geoth_3607.
Step 3: 5-Aminopentanal <=> 5-Aminopentanoate. Reaction R12215. No gene is listed for this step.
Step 4: 5-Aminopentanoate <=> 5-Oxopentanoate. 5-Aminopentanoate + 2-Oxoglutarate <=> 5-Oxopentanoate + L-Glutamate (R02274, EC 2.6.1.48). Catalysed by 4-aminobutyrate aminotransferase / (S)-3-amino-2-methylpropionate transaminase / 5-aminovalerate transaminase: Geoth_2292.
Step 5: 5-Oxopentanoate <=> Glutarate. 5-Oxopentanoate + NAD+ + H2O <=> Glutarate + NADH + H+ (R02401, EC 1.2.1.20). Catalysed by succinate-semialdehyde dehydrogenase / glutarate-semialdehyde dehydrogenase: Geoth_3496.
Step 6: Glutarate + 2-Oxoglutarate <=> (S)-2-Hydroxyglutarate + Succinate. Reaction R12216. No gene is listed for this step.
Step 7: (S)-2-Hydroxyglutarate <=> 2-Oxoglutarate. (S)-2-Hydroxyglutarate + Quinone <=> 2-Oxoglutarate + Hydroquinone (R12217, EC 1.1.5.13). Catalysed by (S)-2-hydroxyglutarate dehydrogenase: Geoth_3999.

Adenine ribonucleotide degradation, AMP => Urate (module M00958, partly present):
Step 1: AMP <=> IMP. Reaction R00181. No gene is listed for this step.
Step 2: IMP <=> Inosine. IMP + H2O <=> Inosine + Orthophosphate (R01126, EC 3.1.3.5). Catalysed by 5'-nucleotidase: Geoth_2116.
Step 3: From the substrate of step 1: AMP <=> Adenosine. AMP + H2O <=> Adenosine + Orthophosphate (R00183, EC 3.1.3.5). Catalysed by 5'-nucleotidase: Geoth_2116.
Step 4: Adenosine <=> Inosine. Adenosine + H2O <=> Inosine + Ammonia (R01560, EC 3.5.4.4). Catalysed by purine-nucleoside/S-methyl-5'-thioadenosine phosphorylase / adenosine deaminase: Geoth_2785.
Step 5: Inosine <=> Hypoxanthine. Inosine + Orthophosphate <=> Hypoxanthine + alpha-D-Ribose 1-phosphate (R01863, EC 2.4.2.1). Catalysed by purine-nucleoside phosphorylase: Geoth_1354; purine-nucleoside phosphorylase: Geoth_1759; purine-nucleoside/S-methyl-5'-thioadenosine phosphorylase / adenosine deaminase: Geoth_2785.
Step 6: Hypoxanthine <=> Xanthine. Reaction R01768 or R01769. No gene is listed for this step.
Step 7: Xanthine <=> Urate. Reaction R02103 or R02107. No gene is listed for this step.

Phenylalanine biosynthesis, chorismate => phenylpyruvate => phenylalanine (module M00024, partly present):
Step 1: Chorismate <=> Prephenate (R01715, EC 5.4.99.5). Catalysed by chorismate mutase: Geoth_1465; chorismate mutase: Geoth_1035; 3-deoxy-7-phosphoheptulonate synthase / chorismate mutase: Geoth_0850.
Step 2: Prephenate <=> Phenylpyruvate. Prephenate <=> Phenylpyruvate + H2O + CO2 (R01373, EC 4.2.1.51). Catalysed by prephenate dehydratase: Geoth_1036.
Step 3: Phenylpyruvate <=> L-Phenylalanine. L-Phenylalanine + 2-Oxoglutarate <=> Phenylpyruvate + L-Glutamate (R00694, EC 2.6.1.1, 2.6.1.9). Catalysed by aspartate aminotransferase: Geoth_1498; histidinol-phosphate aminotransferase: Geoth_1472.

Tyrosine biosynthesis, chorismate => HPP => tyrosine (module M00025, partly present):
Step 1: Chorismate <=> Prephenate. Reaction R01715 (Geoth_1465, Geoth_1035, Geoth_0850), as in step 1 of module M00024.
Step 2: Prephenate <=> 3-(4-Hydroxyphenyl)pyruvate. Prephenate + NAD+ <=> 3-(4-Hydroxyphenyl)pyruvate + CO2 + NADH + H+ (R01728, EC 1.3.1.12). Catalysed by prephenate dehydrogenase: Geoth_1473.
Step 3: 3-(4-Hydroxyphenyl)pyruvate <=> L-Tyrosine. L-Tyrosine + 2-Oxoglutarate <=> 3-(4-Hydroxyphenyl)pyruvate + L-Glutamate (R00734, EC 2.6.1.1, 2.6.1.9). Catalysed by aspartate aminotransferase: Geoth_1498; histidinol-phosphate aminotransferase: Geoth_1472.

GABA (gamma-Aminobutyrate) shunt (module M00027, partly present):
Step 1: L-Glutamate <=> 4-Aminobutanoate. Reaction R00261. No gene is listed for this step.
Step 2: 4-Aminobutanoate <=> Succinate semialdehyde. 4-Aminobutanoate + 2-Oxoglutarate <=> Succinate semialdehyde + L-Glutamate (R01648, EC 2.6.1.19). Catalysed by 4-aminobutyrate aminotransferase: Geoth_2290; 4-aminobutyrate aminotransferase / (S)-3-amino-2-methylpropionate transaminase / 5-aminovalerate transaminase: Geoth_2292.
Step 3: Succinate semialdehyde <=> Succinate. Succinate semialdehyde + NAD+ + H2O <=> Succinate + NADH + H+ (R00713, EC 1.2.1.16). Catalysed by succinate-semialdehyde dehydrogenase / glutarate-semialdehyde dehydrogenase: Geoth_3496. Alternatively: Succinate semialdehyde + NADP+ + H2O <=> Succinate + NADPH + H+ (R00714, EC 1.2.1.16, 1.2.1.79). Catalysed by succinate-semialdehyde dehydrogenase / glutarate-semialdehyde dehydrogenase: Geoth_3496.

C10-C20 isoprenoid biosynthesis, bacteria (module M00364, partly present):
Step 1: Dimethylallyl diphosphate + Isopentenyl diphosphate <=> Geranyl diphosphate. Dimethylallyl diphosphate + Isopentenyl diphosphate <=> Diphosphate + Geranyl diphosphate (R01658, EC 2.5.1.1). Catalysed by geranylgeranyl diphosphate synthase, type II: Geoth_1286.
Step 2: Geranyl diphosphate + Isopentenyl diphosphate <=> trans,trans-Farnesyl diphosphate. Geranyl diphosphate + Isopentenyl diphosphate <=> Diphosphate + trans,trans-Farnesyl diphosphate (R02003, EC 2.5.1.10). Catalysed by geranylgeranyl diphosphate synthase, type II: Geoth_1286.
Step 3: trans,trans-Farnesyl diphosphate + Isopentenyl diphosphate <=> Geranylgeranyl diphosphate. trans,trans-Farnesyl diphosphate + Isopentenyl diphosphate <=> Diphosphate + Geranylgeranyl diphosphate (R02061, EC 2.5.1.29). Catalysed by geranylgeranyl diphosphate synthase, type II: Geoth_1286.

Propanoyl-CoA metabolism, propanoyl-CoA => succinyl-CoA (module M00741, partly present):
Step 1: Propanoyl-CoA <=> (S)-Methylmalonyl-CoA. ATP + Propanoyl-CoA + HCO3- <=> ADP + Orthophosphate + (S)-Methylmalonyl-CoA (R01859, EC 6.4.1.3). Catalysed by propionyl-CoA carboxylase beta subunit: Geoth_1329.
Step 2: (S)-Methylmalonyl-CoA <=> (R)-Methylmalonyl-CoA. (R)-Methylmalonyl-CoA <=> (S)-Methylmalonyl-CoA (R02765, EC 5.1.99.1). Catalysed by methylmalonyl-CoA/ethylmalonyl-CoA epimerase: Geoth_1328.
Step 3: (R)-Methylmalonyl-CoA <=> Succinyl-CoA (R00833, EC 5.4.99.2). Catalysed by methylmalonyl-CoA mutase: Geoth_1318, Geoth_1319.

Assimilatory sulfate reduction, sulfate => H2S (module M00176, partly present):
Step 1: Sulfate <=> Adenylyl sulfate. ATP + Sulfate <=> Diphosphate + Adenylyl sulfate (R00529, EC 2.7.7.4). Catalysed by sulfate adenylyltransferase: Geoth_3457.
Step 2: Adenylyl sulfate <=> 3'-Phosphoadenylyl sulfate. ATP + Adenylyl sulfate <=> ADP + 3'-Phosphoadenylyl sulfate (R00509, EC 2.7.1.25). Catalysed by adenylylsulfate kinase: Geoth_3458.
Step 3: 3'-Phosphoadenylyl sulfate <=> Sulfite. Thioredoxin + 3'-Phosphoadenylyl sulfate <=> Thioredoxin disulfide + Sulfite + Adenosine 3',5'-bisphosphate (R02021, EC 1.8.4.8). Catalysed by phosphoadenosine phosphosulfate reductase: Geoth_3456.
Step 4: Sulfite <=> Hydrogen sulfide. Reaction R00858 or R00859. No gene is listed for this step.

Isoleucine biosynthesis, pyruvate => 2-oxobutanoate (module M00535, partly present):
Step 1: Pyruvate <=> (R)-2-Methylmalate. Reaction R07399. No gene is listed for this step.
Step 2: (R)-2-Methylmalate <=> 2-Methylmaleate. (R)-2-Methylmalate <=> 2-Methylmaleate + H2O (R03896, EC 4.2.1.35). Catalysed by 3-isopropylmalate/(R)-2-methylmalate dehydratase large subunit: Geoth_0984; 3-isopropylmalate/(R)-2-methylmalate dehydratase small subunit: Geoth_0985.
Step 3: 2-Methylmaleate <=> D-erythro-3-Methylmalate. 2-Methylmaleate + H2O <=> D-erythro-3-Methylmalate (R03898, EC 4.2.1.35). Catalysed by 3-isopropylmalate/(R)-2-methylmalate dehydratase large subunit: Geoth_0984; 3-isopropylmalate/(R)-2-methylmalate dehydratase small subunit: Geoth_0985.
Step 4: D-erythro-3-Methylmalate <=> 2-Oxobutanoate. 2-Oxobutanoate + CO2 + NADH + H+ <=> D-erythro-3-Methylmalate + NAD+ (R00994, EC 1.1.1.85). Catalysed by 3-isopropylmalate dehydrogenase: Geoth_0983.

Serine biosynthesis, glycerate-3P => serine (module M00020, partly present):
Step 1: 3-Phospho-D-glycerate <=> 3-Phosphonooxypyruvate. 3-Phospho-D-glycerate + NAD+ <=> 3-Phosphonooxypyruvate + NADH + H+ (R01513, EC 1.1.1.95). Catalysed by D-3-phosphoglycerate dehydrogenase / 2-oxoglutarate reductase: Geoth_1415, Geoth_4011.
Step 2: 3-Phosphonooxypyruvate <=> O-Phospho-L-serine. O-Phospho-L-serine + 2-Oxoglutarate <=> 3-Phosphonooxypyruvate + L-Glutamate (R04173, EC 2.6.1.52). Catalysed by phosphoserine aminotransferase: Geoth_3179.
Step 3: O-Phospho-L-serine <=> L-Serine. Reaction R00582. No gene is listed for this step.

Glycogen degradation, glycogen => glucose-6P (module M00855, partly present):
Step 1: Starch <=> D-Glucose 1-phosphate. Starch + Orthophosphate <=> Amylose + D-Glucose 1-phosphate (R02111, EC 2.4.1.1). Catalysed by glycogen phosphorylase: Geoth_0712; pullulanase: Geoth_0834.
Step 2: D-Glucose 1-phosphate <=> D-Glucose 6-phosphate (R08639, EC 5.4.2.2). Catalysed by phosphoglucomutase: Geoth_3288; phosphomannomutase / phosphoglucomutase: Geoth_2081.

Guanine ribonucleotide degradation, GMP => Urate (module M00959, partly present):
Step 1: GMP <=> Guanosine. GMP + H2O <=> Guanosine + Orthophosphate (R01227, EC 3.1.3.5). Catalysed by 5'-nucleotidase: Geoth_2116.
Step 2: Guanosine <=> Guanine. Guanosine + Orthophosphate <=> Guanine + alpha-D-Ribose 1-phosphate (R02147, EC 2.4.2.1). Catalysed by purine-nucleoside phosphorylase: Geoth_1354; purine-nucleoside phosphorylase: Geoth_1759; purine-nucleoside/S-methyl-5'-thioadenosine phosphorylase / adenosine deaminase: Geoth_2785.
Step 3: Guanine <=> Xanthine. Reaction R01676. No gene is listed for this step.
Step 4: Xanthine <=> Urate. Reaction R02103 or R02107. No gene is listed for this step.

Further reactions:
- 3-Hydroxypropionyl-CoA <=> Propenoyl-CoA. 3-Hydroxypropionyl-CoA <=> Propenoyl-CoA + H2O (R03045, EC 4.2.1.17). Catalysed by enoyl-CoA hydratase: Geoth_1581.
- Propenoyl-CoA <=> Propanoyl-CoA. Propanoyl-CoA + NADP+ <=> Propenoyl-CoA + NADPH + H+ (R00919, EC 1.3.1.-). Catalysed by acrylyl-CoA reductase (NADPH): Geoth_2500.
- 3-Oxo-OPC8-CoA <=> OPC6-CoA. OPC6-CoA + Acetyl-CoA <=> CoA + 3-Oxo-OPC8-CoA (R07891, EC 2.3.1.16). Catalysed by acetyl-CoA acyltransferase: Geoth_0561, Geoth_2577.
- 3-Oxo-OPC6-CoA <=> OPC4-CoA. OPC4-CoA + Acetyl-CoA <=> CoA + 3-Oxo-OPC6-CoA (R07895, EC 2.3.1.16). Catalysed by acetyl-CoA acyltransferase: Geoth_0561, Geoth_2577.
- 3-Oxo-OPC4-CoA <=> (+)-7-Isojasmonic acid CoA. (+)-7-Isojasmonic acid CoA + Acetyl-CoA <=> CoA + 3-Oxo-OPC4-CoA (R07899, EC 2.3.1.16). Catalysed by acetyl-CoA acyltransferase: Geoth_0561, Geoth_2577.
- Pyruvate <=> Oxaloacetate. ATP + Pyruvate + HCO3- <=> ADP + Orthophosphate + Oxaloacetate (R00344, EC 6.4.1.1). Catalysed by pyruvate carboxylase: Geoth_2837.
- (R)-3-Hydroxybutanoyl-CoA <=> Crotonoyl-CoA. (R)-3-Hydroxybutanoyl-CoA <=> Crotonoyl-CoA + H2O (R03027, EC 4.2.1.55). Catalysed by 3-hydroxybutyryl-CoA dehydratase: Geoth_2222.
- (2S)-Ethylmalonyl-CoA <=> (2R)-Ethylmalonyl-CoA (R09979, EC 5.1.99.1). Catalysed by methylmalonyl-CoA/ethylmalonyl-CoA epimerase: Geoth_1328.
- 2-Oxoglutarate <=> L-Glutamate. L-Glutamate + NADP+ + H2O <=> 2-Oxoglutarate + Ammonia + NADPH + H+ (R00248, EC 1.4.1.13, 1.4.1.3). Catalysed by glutamate dehydrogenase (NAD(P)+): Geoth_3610; glutamate synthase (NADPH) large chain: Geoth_2483, Geoth_3356; glutamate synthase (NADPH) small chain: Geoth_2482.
- D-Erythrose 4-phosphate + Glycerone phosphate <=> Sedoheptulose 1,7-bisphosphate. Sedoheptulose 1,7-bisphosphate <=> Glycerone phosphate + D-Erythrose 4-phosphate (R01829, EC 4.1.2.13). Catalysed by fructose-bisphosphate aldolase, class II: Geoth_3834.
- Hydroxypyruvate <=> D-Glycerate. D-Glycerate + NAD+ <=> Hydroxypyruvate + NADH + H+ (R01388, EC 1.1.1.26). Catalysed by glyoxylate reductase: Geoth_0598.
- D-Glycerate <=> 2-Phospho-D-glycerate. D-Glycerate + ATP <=> 2-Phospho-D-glycerate + ADP (R08572, EC 2.7.1.165). Catalysed by glycerate 2-kinase: Geoth_3403, Geoth_3907, Geoth_3913.
- 2-Phosphoglycolate <=> Glycolate. 2-Phosphoglycolate + H2O <=> Glycolate + Orthophosphate (R01334, EC 3.1.3.18). Catalysed by phosphoglycolate phosphatase: Geoth_1670.
- Glycolate + Oxygen <=> Glyoxylate + Hydrogen peroxide (R00475, EC 1.1.3.15). Catalysed by glycolate dehydrogenase FAD-linked subunit: Geoth_1711, Geoth_3477, Geoth_4006; glycolate dehydrogenase FAD-binding subunit: Geoth_1709; glycolate dehydrogenase iron-sulfur subunit: Geoth_1710, Geoth_3476, Geoth_4005.
- Uridine <=> alpha-D-Ribose 1-phosphate. Uridine + Orthophosphate <=> Uracil + alpha-D-Ribose 1-phosphate (R01876, EC 2.4.2.2). Catalysed by pyrimidine-nucleoside phosphorylase: Geoth_1355.
- 2-Methoxy-6-all-trans-polyprenyl-1,4-benzoquinol <=> 5-Methoxy-2-methyl-3-(all-trans-polyprenyl)benzene-1,4-diol. S-Adenosyl-L-methionine + 2-Methoxy-6-all-trans-polyprenyl-1,4-benzoquinol <=> S-Adenosyl-L-homocysteine + 5-Methoxy-2-methyl-3-(all-trans-polyprenyl)benzene-1,4-diol (R09737, EC 2.1.1.201). Catalysed by demethylmenaquinone methyltransferase / 2-methoxy-6-polyprenyl-1,4-benzoquinol methylase: Geoth_1459.
- D-Xylulose <=> D-Xylulose 5-phosphate. ATP + D-Xylulose <=> ADP + D-Xylulose 5-phosphate (R01639, EC 2.7.1.17). Catalysed by xylulokinase: Geoth_2242.
- L-Formylkynurenine <=> L-Kynurenine. L-Formylkynurenine + H2O <=> Formate + L-Kynurenine (R01959, EC 3.5.1.9). Catalysed by arylformamidase: Geoth_1334.
- Oxaloacetate <=> L-Aspartate. L-Aspartate + 2-Oxoglutarate <=> Oxaloacetate + L-Glutamate (R00355, EC 2.6.1.1). Catalysed by aspartate aminotransferase: Geoth_1498.
- Glycine <=> 5-Aminolevulinate. Succinyl-CoA + Glycine <=> 5-Aminolevulinate + CoA + CO2 (R00830, EC 2.3.1.37). Catalysed by 5-aminolevulinate synthase: Geoth_4012.
- Anthraniloyl-CoA <=> 2-Methylquinolin-4-ol. Anthraniloyl-CoA + 2 Malonyl-CoA <=> 2-Methylquinolin-4-ol + 3 CO2 + 3 CoA (R12049, EC 2.3.1.-). Catalysed by acyl carrier protein: Geoth_2731.
- Indoleglycerol phosphate <=> Indole. Indoleglycerol phosphate <=> Indole + D-Glyceraldehyde 3-phosphate (R02340, EC 4.2.1.20). Catalysed by tryptophan synthase alpha chain: Geoth_1471; tryptophan synthase beta chain: Geoth_1470.
- Acetate <=> Acetyl-CoA. ATP + Acetate + CoA <=> AMP + Diphosphate + Acetyl-CoA (R00235, EC 6.2.1.1). Catalysed by acetyl-CoA synthetase: Geoth_0855, Geoth_0866, Geoth_0879, Geoth_2349.
- 2-Aminomuconate semialdehyde <=> 2-Aminomuconate. 2-Aminomuconate semialdehyde + NAD+ + H2O <=> 2-Aminomuconate + H+ + NADH (R03889, EC 1.2.1.32). Catalysed by aminomuconate-semialdehyde/2-hydroxymuconate-6-semialdehyde dehydrogenase: Geoth_1682.
- CO2 <=> CO. CO + H2O + 2 Oxidized ferredoxin <=> CO2 + 2 Reduced ferredoxin + 2 H+ (R07157, EC 1.2.7.4). Catalysed by anaerobic carbon-monoxide dehydrogenase iron sulfur subunit: Geoth_1876; anaerobic carbon-monoxide dehydrogenase catalytic subunit: Geoth_1875.
- 5,10-Methylenetetrahydrofolate <=> 5-Methyltetrahydrofolate. 5-Methyltetrahydrofolate + NAD+ <=> 5,10-Methylenetetrahydrofolate + NADH + H+ (R07168, EC 1.5.1.54). Catalysed by methionine synthase / methylenetetrahydrofolate reductase (NADH): Geoth_3104.
- 2-Oxo-3-hydroxy-4-phosphobutanoate <=> O-Phospho-4-hydroxy-L-threonine. O-Phospho-4-hydroxy-L-threonine + 2-Oxoglutarate <=> 2-Oxo-3-hydroxy-4-phosphobutanoate + L-Glutamate (R05085, EC 2.6.1.52). Catalysed by phosphoserine aminotransferase: Geoth_3179.
- L-4-Hydroxyphenylglycine + L-Arginine + L-Serine <=> Nocardicin G. 5 ATP + 3 L-4-Hydroxyphenylglycine + L-Arginine + L-Serine + H2O <=> 5 AMP + 5 Diphosphate + Nocardicin G + L-4-Hydroxyphenylglycyl-L-arginine (R10880). Catalysed by MbtH protein: Geoth_0194.
- Thiamin monophosphate <=> Thiamine. Thiamin monophosphate + H2O <=> Thiamine + Orthophosphate (R02135, EC 3.1.3.1, 3.1.3.100). Catalysed by alkaline phosphatase: Geoth_2316, Geoth_3417; ribosome biogenesis GTPase / thiamine phosphate phosphatase: Geoth_2743.
- Thiamine <=> Thiamin diphosphate. ATP + Thiamine <=> AMP + Thiamin diphosphate (R00619, EC 2.7.6.2). Catalysed by thiamine pyrophosphokinase: Geoth_2741.
- 2-trans,6-trans-Farnesal <=> Farnesoic acid. 2-trans,6-trans-Farnesal + NAD+ + H2O <=> Farnesoic acid + NADH + H+ (R08146, EC 1.2.1.3). Catalysed by aldehyde dehydrogenase (NAD+): Geoth_1583, Geoth_2974.
- L-Threonine <=> 2-Oxobutanoate. L-Threonine <=> 2-Oxobutanoate + Ammonia (R00996, EC 4.3.1.19). Catalysed by threonine dehydratase: Geoth_0697, Geoth_1772, Geoth_2127.
- 7,8-Dihydroneopterin 3'-triphosphate <=> 6-Pyruvoyltetrahydropterin. 7,8-Dihydroneopterin 3'-triphosphate <=> 6-Pyruvoyltetrahydropterin + Triphosphate (R04286, EC 4.2.3.12). Catalysed by 6-pyruvoyltetrahydropterin/6-carboxytetrahydropterin synthase: Geoth_2918.
- (2S)-3-Sulfolactaldehyde <=> (S)-3-Sulfolactate. (2S)-3-Sulfolactaldehyde + NADP+ + H2O <=> (S)-3-Sulfolactate + NADPH + H+ (R11678, EC 1.2.1.97). Catalysed by 3-sulfolactaldehyde dehydrogenase: Geoth_2236.
- Ammonia <=> L-Glutamine. ATP + L-Glutamate + Ammonia <=> ADP + Orthophosphate + L-Glutamine (R00253, EC 6.3.1.2). Catalysed by glutamine synthetase: Geoth_2572.
- (2R)-O-Phospho-3-sulfolactate <=> (2R)-3-Sulfolactate. (2R)-O-Phospho-3-sulfolactate + H2O <=> (2R)-3-Sulfolactate + Orthophosphate (R05789, EC 3.1.3.71). Catalysed by 2-phosphosulfolactate phosphatase: Geoth_2886.
- (2R)-3-Sulfolactate <=> 3-Sulfopyruvate. (2R)-3-Sulfolactate + NAD+ <=> 3-Sulfopyruvate + NADH + H+ (R07136, EC 1.1.1.37). Catalysed by malate dehydrogenase: Geoth_0904.
- L-Arginine <=> L-Ornithine + Urea. L-Arginine + H2O <=> L-Ornithine + Urea (R00551, EC 3.5.3.1). Catalysed by arginase: Geoth_0172.
- L-Tyrosine <=> 3-(4-Hydroxyphenyl)pyruvate. L-Tyrosine + H2O + Oxygen <=> 3-(4-Hydroxyphenyl)pyruvate + Ammonia + Hydrogen peroxide (R00729, EC 1.4.3.2). Catalysed by L-amino-acid oxidase: Geoth_1527.
- Propanoyl-CoA <=> Propenoyl-CoA. Electron-transferring flavoprotein + Propanoyl-CoA <=> Reduced electron-transferring flavoprotein + Propenoyl-CoA (R04432, EC 1.3.8.1). Catalysed by butyryl-CoA dehydrogenase: Geoth_3841.
- 3-Oxopropanoate <=> Acetyl-CoA. 3-Oxopropanoate + CoA + NAD+ <=> Acetyl-CoA + CO2 + NADH + H+ (R00705, EC 1.2.1.18, 1.2.1.27). Catalysed by malonate-semialdehyde dehydrogenase (acetylating) / methylmalonate-semialdehyde dehydrogenase: Geoth_2327, Geoth_2506.
- 3-Oxopropanoate <=> Acetyl-CoA. 3-Oxopropanoate + CoA + NADP+ <=> Acetyl-CoA + CO2 + NADPH + H+ (R00706, EC 1.2.1.18). Catalysed by malonate-semialdehyde dehydrogenase (acetylating) / methylmalonate-semialdehyde dehydrogenase: Geoth_2327, Geoth_2506.
- O-Phospho-L-homoserine <=> L-Threonine. O-Phospho-L-homoserine + H2O <=> L-Threonine + Orthophosphate (R01466, EC 4.2.3.1). Catalysed by threonine synthase: Geoth_0216, Geoth_0600.
- 2-Hydroxycyclohexane-1-carbonyl-CoA <=> 2-Oxocyclohexane-1-carbonyl-CoA. 2-Hydroxycyclohexane-1-carbonyl-CoA + NAD+ <=> 2-Oxocyclohexane-1-carbonyl-CoA + NADH + H+ (R05582, EC 1.1.1.-). Catalysed by 2-hydroxycyclohexanecarboxyl-CoA dehydrogenase: Geoth_2351.
- D-Galacturonate <=> D-Tagaturonate (R01983, EC 5.3.1.12). Catalysed by glucuronate isomerase: Geoth_2254.
- L-Serine <=> Pyruvate. L-Serine <=> Pyruvate + Ammonia (R00220, EC 4.3.1.17, 4.3.1.19). Catalysed by L-serine dehydratase: Geoth_0692, Geoth_0693; threonine dehydratase: Geoth_0697, Geoth_1772, Geoth_2127.
- 3-Aminopropanal <=> beta-Alanine. 3-Aminopropanal + NAD+ + H2O <=> beta-Alanine + NADH + H+ (R00904, EC 1.2.1.3). Catalysed by aldehyde dehydrogenase (NAD+): Geoth_1583, Geoth_2974.
- 8-Amino-7-(carboxyamino)nonanoate <=> Dethiobiotin. 8-Amino-7-(carboxyamino)nonanoate + ATP <=> Dethiobiotin + ADP + Orthophosphate (R12934, EC 6.3.3.3). Catalysed by dethiobiotin synthetase: Geoth_0551.
- Decaprenol phosphate + UDP-N-acetyl-D-glucosamine <=> GlcNAc-pyrophosphoryldecaprenol. UDP-N-acetyl-D-glucosamine + Decaprenol phosphate <=> UMP + GlcNAc-pyrophosphoryldecaprenol (R12075, EC 2.7.8.35). Catalysed by UDP-GlcNAc:undecaprenyl-phosphate/decaprenyl-phosphate GlcNAc-1-phosphate transferase: Geoth_0349.
- 1D-myo-Inositol 3-phosphate <=> myo-Inositol. 1D-myo-Inositol 3-phosphate + H2O <=> myo-Inositol + Orthophosphate (R01187, EC 3.1.3.25). Catalysed by myo-inositol-1(or 4)-monophosphatase: Geoth_0639, Geoth_2849.
- N4-Acetylaminobutanal <=> 4-Acetamidobutanoate. N4-Acetylaminobutanal + NAD+ + H2O <=> 4-Acetamidobutanoate + NADH + H+ (R05050, EC 1.2.1.3). Catalysed by aldehyde dehydrogenase (NAD+): Geoth_1583, Geoth_2974.
